470145.6 (emmamglass/ProbioticsAndWomensHealth): Riboflavin metabolism
Organism: Phocaeicola coprocola DSM 17136
10 reactions and 13 genes.
The model file names no subsystems; reactions are grouped by the subsystem or pathway that their identifiers have in BiGG, VMH, KEGG or MetaCyc, so a group may be only a fragment of its pathway.
Gene identifiers with a prefix, such as sphs:ETR14_10920, appear to be sequence matches in KEGG and can belong to other species.

1. 5-Amino-6-(5-Phosphoribitylamino)Uracil:Nadp+ 1'-Oxidoreductase, EC 1.1.1.193
   5-Amino-6--5-phosphoribitylaminouracil + NADP ⇌ NADPH + H+ + 5-Amino-6--5-phosphoribosylaminouracil  (cytosol)
   Genes: sphs:ETR14_10920 or bsa:Bacsa_2084

2. 5-amino-6-(5-phosphoribitylamino)uracil phosphatase, EC 3.1.3.-, 3.1.3.104
   H2O + 5-Amino-6--5-phosphoribitylaminouracil → 4--1-D-Ribitylamino-5-aminouracil + Phosphate  (cytosol)
   Genes: lao:AOX59_18145 or nmk:CHR53_11150 or bth:BT_0970 or erm:EYR00_04730

3. 5-amino-6-(D-ribitylamino)uracil butanedionetransferase, EC 2.5.1.78
   3-4-dihydroxy-2-butanone4-phosphate + 4--1-D-Ribitylamino-5-aminouracil → 6-7-Dimethyl-8--1-D-ribityllumazine + 2 H2O + Phosphate + H+  (cytosol)
   Genes: bsa:Bacsa_0089

4. 6,7-Dimethyl-8-(1-D-ribityl)lumazine:6,7-dimethyl-8-(1-D-ribityl), EC 2.5.1.9
   H+ + 2 6-7-Dimethyl-8--1-D-ribityllumazine → Riboflavin + 4--1-D-Ribitylamino-5-aminouracil  (cytosol)
   Genes: bvu:BVU_2721

5. ATP:riboflavin 5'-phosphotransferase, EC 2.7.1.26
   ATP + Riboflavin ⇌ ADP + FMN  (cytosol)
   Genes: sbr:SY1_23010 or bsa:Bacsa_2128

6. Fmn Hydrolase, EC 3.1.3.-, 3.1.3.102, 3.1.3.2
   H2O + FMN → Riboflavin + Phosphate + H+  (cytosol)
   Genes: gag:Glaag_0040 or erm:EYR00_04730

7. ATP:FMN adenylyltransferase, EC 2.7.7.2
   ATP + FMN → PPi + FAD  (cytosol)
   Genes: sbr:SY1_23010 or bsa:Bacsa_2128

8. 3,4-Dihydroxy-2-butanone 4-phosphate synthase, EC 4.1.99.12
   D-Ribulose5-phosphate → Formate + H+ + 3-4-dihydroxy-2-butanone4-phosphate  (cytosol)
   Genes: bsa:Bacsa_3290 or bhf:C3V43_10790

9. GTP 7,8-8,9-dihydrolase (diphosphate-forming), EC 3.5.4.25
   3 H2O + GTP → PPi + Formate + 3 H+ + 2,5-Diamino-6-(5'-phosphoribosylamino)-4-pyrimidineone  (cytosol)
   Genes: bsa:Bacsa_3290

10. 2,5-Diamino-6-hydroxy-4-(5-phosphoribosylamino)-pyrimidine 2-aminohydrolase, EC 3.5.4.26
   2,5-Diamino-6-(5'-phosphoribosylamino)-4-pyrimidineone + H2O + H+ → 5-Amino-6--5-phosphoribosylaminouracil + NH3  (cytosol)
   Genes: sphs:ETR14_10920 or bsa:Bacsa_2084